EMBL GEMs Timonella senegalensis JC301: Fatty Acid Metabolism
Organism: Timonella senegalensis JC301
3 reactions and 1 gene.
The model file names no subsystems; reactions are grouped by the subsystem or pathway that their identifiers have in BiGG, VMH, KEGG or MetaCyc, so a group may be only a fragment of its pathway.

1. Stearoyl CoA desaturase  n C180CoA   n C181CoA (DESAT18), EC 1.14.19.1
   H+ + NADPH + O2 + Stearoyl-CoA (n-C18:0CoA) → 2 H2O + NADP+ + Octadecenoyl-CoA (n-C18:1CoA)  (cytosol)

2. FAO11
   ATP + 8 CoA + 6 FAD + 7 H2O + Hexadecenoate (n-C16:1) + 7 NAD+ → 8 Acetyl-CoA + AMP + 6 FADH2 + 7 H+ + 7 NADH + Diphosphate  (cytosol)

3. Fatty acid synthase  n C140 (FAS140), EC 2.3.1.85
   Dodecanoate (n-C12:0) + 3 H+ + Malonyl-CoA + 2 NADPH → CO2 + CoA + H2O + 2 NADP+ + Tetradecanoate (n-C14:0)  (cytosol)
   Genes: WP_019147780.1